One subsystem of 1382924.3 (emmamglass/PATHGENN), a genome-scale metabolic model of Helicobacter pylori oki422: 40 reactions and 11 genes.
The model file names no subsystems; reactions are grouped by the subsystem or pathway that their identifiers have in BiGG, VMH, KEGG or MetaCyc, so a group may be only a fragment of its pathway.
The model names genes by KEGG entries, such as pmx:PERMA_1399. These are probably homologs, not this organism's own genes.

reaction | equation | compartment | EC | gene rule | PMID
(3R)-3-Hydroxypalmitoyl-[acyl-carrier-protein]:NADP+ oxidoreductase | R-3-hydroxypalmitoyl-acyl-carrierprotein- + NADP + 2 H+ ⇌ 3-oxohexadecanoyl-acp + NADPH | cytosol | 1.1.1.100, 2.3.1.85, 2.3.1.86 | pmx:PERMA_1399 or hpyf:HPOKI422_04210 | -
3-oxoacyl-[acyl-carrier-protein] synthase | Myristoyl-ACP + Malonyl-acyl-carrierprotein- ⇌ CO2 + 3-oxohexadecanoyl-acp + ACP | cytosol | 2.3.1.179, 2.3.1.180, 2.3.1.41 | hpyc:HPOKI112_04255 | -
3-oxo-hexanoyl-[acyl-carrier protein] synthase | Butyryl-ACP + Malonyl-acyl-carrierprotein- ⇌ CO2 + 3-Oxohexanoyl-[acp] + ACP | cytosol | 2.3.1.179, 2.3.1.180, 2.3.1.41 | hpyc:HPOKI112_04255 | -
3-Hydroxyhexanoyl-[Acyl-Carrier Protein] Reductase | D-3-Hydroxyhexanoyl-[acp] + NADP ⇌ 3-Oxohexanoyl-[acp] + NADPH | cytosol | 1.1.1.100, 2.3.1.85, 2.3.1.86 | pmx:PERMA_1399 or hpyf:HPOKI422_04210 | -
3-oxo-decanoyl-[acyl-carrier protein] synthase | Octanoyl-ACP + Malonyl-acyl-carrierprotein- ⇌ CO2 + 3-oxodecanoyl-acp + ACP | cytosol | 2.3.1.179, 2.3.1.180, 2.3.1.41 | hpyc:HPOKI112_04255 | -
(3R)-3-Hydroxydecanoyl-[acyl-carrier-protein]:NADP+ oxidoreductase | (R)-3-Hydroxydecanoyl-[acyl-carrier protein] + NADP ⇌ 3-oxodecanoyl-acp + NADPH + H+ | cytosol | 1.1.1.100, 2.3.1.85, 2.3.1.86 | pmx:PERMA_1399 or hpyf:HPOKI422_04210 | -
Beta-Ketoacyl-Acp Synthetase | Dodecanoyl-ACP + Malonyl-acyl-carrierprotein- ⇌ CO2 + 3-oxotetradecanoyl-acp + ACP | cytosol | 2.3.1.179, 2.3.1.180, 2.3.1.41 | hpyc:HPOKI112_04255 | -
3-Oxo-Meristoyl-[Acyl-Carrier Protein] Reductase | HMA + NADP ⇌ 3-oxotetradecanoyl-acp + NADPH | cytosol | 1.1.1.100, 2.3.1.85, 2.3.1.86 | pmx:PERMA_1399 or hpyf:HPOKI422_04210 | -
3-oxo-octanoyl-[acyl-carrier protein] synthase | Hexanoyl-ACP + H+ + Malonyl-acyl-carrierprotein- ⇌ CO2 + 3-oxooctanoyl-acp + ACP | cytosol | 2.3.1.179, 2.3.1.180, 2.3.1.41 | hpyc:HPOKI112_04255 | -
(3R)-3-Hydroxyoctanoyl-[acyl-carrier-protein]:NADP+ oxidoreductase | (R)-3-Hydroxyoctanoyl-[acyl-carrier protein] + NADP ⇌ 3-oxooctanoyl-acp + NADPH + H+ | cytosol | 1.1.1.100, 2.3.1.85, 2.3.1.86 | pmx:PERMA_1399 or hpyf:HPOKI422_04210 | -
Acetoacetyl-[Acyl-Carrier Protein] Synthase | Acetyl-ACP + Malonyl-acyl-carrierprotein- ⇌ CO2 + Acetoacetyl-ACP + ACP | cytosol | 2.3.1.179, 2.3.1.180, 2.3.1.41 | hpyc:HPOKI112_04255 | -
(3R)-3-Hydroxybutanoyl-[acyl-carrier protein]:NADP+ oxidoreductase | (R)-3-Hydroxybutanoyl-[acyl-carrier protein] + NADP ⇌ Acetoacetyl-ACP + NADPH | cytosol | 1.1.1.100, 2.3.1.85, 2.3.1.86 | pmx:PERMA_1399 or hpyf:HPOKI422_04210 | -
3-oxo-dodecanoyl-[acyl-carrier protein] synthase | Decanoyl-ACP + Malonyl-acyl-carrierprotein- ⇌ CO2 + 3-oxododecanoyl-acp + ACP | cytosol | 2.3.1.179, 2.3.1.180, 2.3.1.41 | hpyc:HPOKI112_04255 | -
3-Oxo-Dodecanoyl-[Acyl-Carrier Protein] Reductase | D-3-Hydroxydodecanoyl-[acp] + NADP ⇌ 3-oxododecanoyl-acp + NADPH | cytosol | 1.1.1.100, 2.3.1.85, 2.3.1.86 | pmx:PERMA_1399 or hpyf:HPOKI422_04210 | -
3-Oxoacyl-[Acyl-Carrier-Protein] Synthase Homolog | hexadecanoyl-acp + H+ + Malonyl-acyl-carrierprotein- ⇌ 3-Oxostearoyl-[acp] + CO2 + ACP | cytosol | 2.3.1.-, 2.3.1.179, 2.3.1.41 | hpyc:HPOKI112_04255 | -
FabD | H+ + Malonyl-CoA + ACP ⇌ CoA + Malonyl-acyl-carrierprotein- | cytosol | 2.3.1.39, 2.3.1.85, 2.3.1.86 | hpyb:HPOKI102_00735 | -
acetyl-CoA:[acyl-carrier-protein] S-acetyltransferase | Acetyl-CoA + ACP → CoA + Acetyl-ACP | cytosol | 2.3.1.179, 2.3.1.180, 2.3.1.38 | - | -
Acyl-Coenzyme A Ligase | Palmitate + ATP + CoA → Palmitoyl-CoA + PPi + AMP + H+ | cytosol | 6.2.1.3 | ful:C4N20_00865 | -
ACCOACr | ATP + Acetyl-CoA + H2CO3 → ADP + Phosphate + H+ + Malonyl-CoA | cytosol | 6.4.1.2 | hpyb:HPOKI102_05680 or hpyf:HPOKI422_04230 or heb:U063_1396 or hpy:HP0950 | -
C-acyltransferase(decarboxylating, oxoacyl- and enoyl-reducing) | NAD + Myristoyl-ACP ⇌ (2E)-Tetradecenoyl-[acp] + NADH + 2 H+ | cytosol | 1.3.1.9, 2.3.1.86 | hpyc:HPOKI112_01265 | -
C-acyltransferase(decarboxylating, oxoacyl- and enoyl-reducing and | NADP + Myristoyl-ACP ⇌ NADPH + 2 H+ + (2E)-Tetradecenoyl-[acp] | cytosol | 1.3.1.10, 2.3.1.85 | hpyc:HPOKI112_01265 | -
Fatty-Acid Synthase | HMA ⇌ H2O + (2E)-Tetradecenoyl-[acp] | cytosol | 2.3.1.85, 2.3.1.86, 4.2.1.59 | hpyf:HPOKI422_00405 | -
Fatty-Acid Synthase | (R)-3-Hydroxyoctanoyl-[acyl-carrier protein] ⇌ H2O + (2E)-Octenoyl-[acp] | cytosol | 2.3.1.85, 2.3.1.86, 4.2.1.58 | hpyf:HPOKI422_00405 | -
Enoyl-[Acyl-Carrier-Protein] Reductase (Nadph) (N-C8:0) | (2E)-Octenoyl-[acp] + NADPH + H+ ⇌ NADP + Octanoyl-ACP | cytosol | 1.3.1.10, 1.3.1.39, 2.3.1.85 | hpyc:HPOKI112_01265 | -
Trans Oct-2-Enoyl-[Acp] Reductase | NAD + Octanoyl-ACP ⇌ NADH + H+ + (2E)-Octenoyl-[acp] | cytosol | 1.3.1.9, 2.3.1.86 | hpyc:HPOKI112_01265 | -
Fatty-Acid Synthase | D-3-Hydroxyhexanoyl-[acp] ⇌ H2O + (2E)-Hexenoyl-[acp] | cytosol | 2.3.1.85, 2.3.1.86, 4.2.1.58 | hpyf:HPOKI422_00405 | -
Enoyl-[Acyl-Carrier-Protein] Reductase (Nadph) (N-C6:0) | (2E)-Hexenoyl-[acp] + NADPH + H+ ⇌ NADP + Hexanoyl-ACP | cytosol | 1.3.1.10, 1.3.1.39, 2.3.1.85 | hpyc:HPOKI112_01265 | -
Trans Hex-2-Enoyl-[Acp]-Reductase | NAD + Hexanoyl-ACP ⇌ NADH + H+ + (2E)-Hexenoyl-[acp] | cytosol | 1.3.1.9, 2.3.1.86 | hpyc:HPOKI112_01265 | -
Fatty-Acid Synthase | (R)-3-Hydroxydecanoyl-[acyl-carrier protein] ⇌ H2O + H+ + (2E)-Decenoyl-[acp] | cytosol | 2.3.1.85, 2.3.1.86, 4.2.1.58 | hpyf:HPOKI422_00405 | -
2enoyl-acp reductase (c10:0) | NAD + Decanoyl-ACP ⇌ (2E)-Decenoyl-[acp] + NADH + 2 H+ | cytosol | 1.3.1.9, 2.3.1.86 | hpyc:HPOKI112_01265 | -
Enoyl-[Acyl-Carrier-Protein] Reductase (Nadph) (N-C10:0) | NADPH + 2 H+ + (2E)-Decenoyl-[acp] ⇌ NADP + Decanoyl-ACP | cytosol | 1.3.1.10, 2.3.1.85 | hpyc:HPOKI112_01265 | -
Crotonoyl-[Acyl-Carrier-Protein] Hydratase | (R)-3-Hydroxybutanoyl-[acyl-carrier protein] ⇌ H2O + But-2-enoyl-[acyl-carrier protein] | cytosol | 4.2.1.58 | hpyf:HPOKI422_00405 | -
2enoyl-acp reductase (c4:0) | NAD + Butyryl-ACP ⇌ But-2-enoyl-[acyl-carrier protein] + NADH + 2 H+ | cytosol | 1.3.1.9, 2.3.1.86 | hpyc:HPOKI112_01265 | -
Enoyl-[Acyl-Carrier-Protein] Reductase (Nadph) (N-C4:0) | NADPH + 2 H+ + But-2-enoyl-[acyl-carrier protein] ⇌ NADP + Butyryl-ACP | cytosol | 1.3.1.10 | hpyc:HPOKI112_01265 | -
Fatty-Acid Synthase | D-3-Hydroxydodecanoyl-[acp] ⇌ H2O + (2E)-Dodecenoyl-[acp] | cytosol | 2.3.1.85, 2.3.1.86, 4.2.1.58 | hpyf:HPOKI422_00405 | -
Trans Dodec-2-Enoyl-[Acp] Reductase | NAD + Dodecanoyl-ACP ⇌ (2E)-Dodecenoyl-[acp] + NADH + 2 H+ | cytosol | 1.3.1.9, 2.3.1.86 | hpyc:HPOKI112_01265 | -
Enoyl-[Acyl-Carrier-Protein] Reductase (Nadph) (N-C12:0) | NADPH + 2 H+ + (2E)-Dodecenoyl-[acp] ⇌ NADP + Dodecanoyl-ACP | cytosol | 1.3.1.10, 1.3.1.39, 2.3.1.85 | hpyc:HPOKI112_01265 | -
Fatty-Acid Synthase | 2 H+ + R-3-hydroxypalmitoyl-acyl-carrierprotein- ⇌ H2O + (2E)-Hexadecenoyl-[acp] | cytosol | 2.3.1.85, 2.3.1.86, 4.2.1.61 | hpyf:HPOKI422_00405 | -
Hexadecanoyl-[Acyl-Carrier Protein:Malonyl-Coa | (2E)-Hexadecenoyl-[acp] + NADPH + H+ ⇌ NADP + hexadecanoyl-acp | cytosol | 1.3.1.10, 2.3.1.85 | hpyc:HPOKI112_01265 | -
2enoyl-acp reductase (c16:0) | NAD + hexadecanoyl-acp ⇌ NADH + H+ + (2E)-Hexadecenoyl-[acp] | cytosol | 1.3.1.9, 2.3.1.86 | hpyc:HPOKI112_01265 | -

Genes: pmx:PERMA_1399, hpyf:HPOKI422_04210, ful:C4N20_00865, hpyc:HPOKI112_04255, hpyb:HPOKI102_05680, hpyf:HPOKI422_04230, heb:U063_1396, hpy:HP0950, hpyb:HPOKI102_00735, hpyc:HPOKI112_01265, hpyf:HPOKI422_00405

Subsystem: Fatty acid biosynthesis